Thiamine metabolism in Klebsiella sp M5al
Subsystem of AGORA2 Klebsiella sp M5al, a genome-scale metabolic model of Klebsiella sp M5al, version 2.01. It holds 9 reactions and 9 genes.
Reactions are grouped by the subsystem they have in other AGORA2 strains.

reaction | equation | compartment | EC | gene rule | PMID
AHMMPS: 4-amino-5-hydroxymethyl-2-methylpyrimidine synthetase | 5-amino-1-(5-phospho-D-ribosyl)imidazole + H2O → 4-Amino-5-hydroxymethyl-2-methylpyrimidine + glycolaldehyde + 0.5 O2 + phosphate | cytoplasm | - | Klebsiella_sp_M5al__.RAST.CDS.286 | -
HMPK1: hydroxymethylpyrimidine kinase (ATP) | 4-Amino-5-hydroxymethyl-2-methylpyrimidine + ATP → 4-Amino-2-methyl-5-phosphomethylpyrimidine + ADP + H+ | cytoplasm | 2.7.1.49 | Klebsiella_sp_M5al__.RAST.CDS.3883 | -
PMPK: phosphomethylpyrimidine kinase | 4-Amino-2-methyl-5-phosphomethylpyrimidine + ATP → 2-Methyl-4-amino-5-hydroxymethylpyrimidine diphosphate + ADP | cytoplasm | 2.7.4.7 | Klebsiella_sp_M5al__.RAST.CDS.3883 | -
TMPPP: thiamine-phosphate diphosphorylase | 2-Methyl-4-amino-5-hydroxymethylpyrimidine diphosphate + 4-Methyl-5-(2-phosphoethyl)-thiazole + H+ → Diphosphate + Thiamin monophosphate | cytoplasm | 2.5.1.3 | Klebsiella_sp_M5al__.RAST.CDS.285 | -
TMPK: thiamine-phosphate kinase | ATP + Thiamin monophosphate → ADP + Thiamine diphosphate | cytoplasm | 2.7.4.16 | Klebsiella_sp_M5al__.RAST.CDS.1241 | -
AMPMS2: 4-amino-2-methyl-5-phosphomethylpyrimidine synthetase | 5-amino-1-(5-phospho-D-ribosyl)imidazole + H2O + NAD+ → 4-Amino-2-methyl-5-phosphomethylpyrimidine + 2 Formate + 3 H+ + NADH | cytoplasm | - | - | -
HETZK: hydroxyethylthiazole kinase | 4-Methyl-5-(2-hydroxyethyl)-thiazole + ATP → 4-Methyl-5-(2-phosphoethyl)-thiazole + ADP + H+ | cytoplasm | 2.7.1.50 | Klebsiella_sp_M5al__.RAST.CDS.3884 | -
THZPSN: thiazole phosphate synthesis | ATP + L-cysteine + 1-deoxy-D-xylulose 5-phosphate + L-tyrosine → 4-Hydroxy-benzyl alcohol + 4-Methyl-5-(2-phosphoethyl)-thiazole + L-alanine + AMP + CO2 + H2O + H+ + Diphosphate | cytoplasm | - | Klebsiella_sp_M5al__.RAST.CDS.283 and Klebsiella_sp_M5al__.RAST.CDS.282 and Klebsiella_sp_M5al__.RAST.CDS.284 and unknown genes | -
TMK: thiamine kinase | ATP + Thiamin → ADP + H+ + Thiamin monophosphate | cytoplasm | 2.7.1.89 | Klebsiella_sp_M5al__.RAST.CDS.2187 | -

Genes: Klebsiella_sp_M5al__.RAST.CDS.286, Klebsiella_sp_M5al__.RAST.CDS.3884, Klebsiella_sp_M5al__.RAST.CDS.3883, Klebsiella_sp_M5al__.RAST.CDS.283, Klebsiella_sp_M5al__.RAST.CDS.282, Klebsiella_sp_M5al__.RAST.CDS.284, Klebsiella_sp_M5al__.RAST.CDS.2187, Klebsiella_sp_M5al__.RAST.CDS.1241, Klebsiella_sp_M5al__.RAST.CDS.285